Terpenoid backbone biosynthesis in Escherichia coli EC4196
Subsystem of AGORA2 Escherichia coli EC4196, a genome-scale metabolic model of Escherichia coli EC4196, version 2.01. It holds 20 reactions and 17 genes.

1. 1-deoxy-D-xylulose 5-phosphate synthase, EC 4.1.3.37
   Glyceraldehyde 3-phosphate + H+ + Pyruvate => CO2 + 1-deoxy-D-xylulose 5-phosphate  (cytosol)
   Genes: 1005524.3.447.peg

2. 1-deoxy-D-xylulose reductoisomerase, reversible, EC 1.1.1.267
   1-deoxy-D-xylulose 5-phosphate + H+ + NADPH <=> 2-C-methyl-D-erythritol 4-phosphate + NADP+  (cytosol)
   Genes: ECEC4196_RS24705 or WP_000811924.1

3. 2-C-methyl-D-erythritol 4-phosphate cytidylyltransferase, EC 2.7.7.60
   2-C-methyl-D-erythritol 4-phosphate + CTP + H+ => 4-(cytidine 5-diphospho)-2-C-methyl-D-erythritol + Diphosphate  (cytosol)
   Genes: WP_000246158.1 or ECEC4196_RS08860

4. 4-(cytidine 5-diphospho)-2-C-methyl-D-erythritol kinase, EC 2.7.1.148
   4-(cytidine 5-diphospho)-2-C-methyl-D-erythritol + ATP => 2-phospho-4-(cytidine 5-diphospho)-2-C-methyl-D-erythritol + ADP + H+  (cytosol)
   Genes: ECEC4196_RS18210

5. 2-C-methyl-D-erythritol 2,4-cyclodiphosphate synthase, EC 4.6.1.12
   2-phospho-4-(cytidine 5-diphospho)-2-C-methyl-D-erythritol => 2-C-methyl-D-erythritol 2,4-cyclodiphosphate + CMP  (cytosol)
   Genes: ECEC4196_RS08865 or WP_001219242.1

6. 2C-methyl-D-erythritol 2,4 cyclodiphosphate dehydratase, EC 1.17.7.1
   2-C-methyl-D-erythritol 2,4-cyclodiphosphate + NADH => 1-hydroxy-2-methyl-2-(E)-butenyl 4-diphosphate + H2O + NAD+  (cytosol)
   Genes: ECEC4196_RS09855

7. 1-hydroxy-2-methyl-2-(E)-butenyl 4-diphosphate reductase (dmpp), EC 1.17.1.2
   1-hydroxy-2-methyl-2-(E)-butenyl 4-diphosphate + H+ + NADH => Dimethylallyl diphosphate + H2O + NAD+  (cytosol)
   Genes: WP_001166395.1 or ECEC4196_RS25400

8. Dimethylallyl-diphosphate:aspulvinone-E dimethylallyltransferase
   Aspulvinone E + 2 Dimethylallyl diphosphate <=> Aspulvinone H + 2 Diphosphate  (cytosol)
   Genes: ECEC4196_RS02185

9. 4-hydroxy-3-methylbut-2-enyl diphosphate reductase (NADP), reversible, EC 1.17.1.2
   1-hydroxy-2-methyl-2-(E)-butenyl 4-diphosphate + H+ + NADPH <=> Dimethylallyl diphosphate + H2O + NADP+  (cytosol)
   Genes: ECEC4196_RS25400 or WP_001166395.1

10. dimethylallyl-diphosphate:leachianone-G 2-dimethylallyltransferase
   Dimethylallyl diphosphate + Leachianone G <=> Diphosphate + Sophoraflavanone G  (cytosol)
   Genes: ECEC4196_RS01460

11. dimethylallyl-diphosphate:naringenin 8-dimethylallyltransferase
   Dimethylallyl diphosphate + Naringenin <=> Flavaprenin + Diphosphate  (cytosol)
   Genes: ECEC4196_RS02750

12. 1-hydroxy-2-methyl-2-(E)-butenyl 4-diphosphate reductase (ipdp), EC 1.17.1.2
   1-hydroxy-2-methyl-2-(E)-butenyl 4-diphosphate + H+ + NADH => H2O + Isopentenyl diphosphate + NAD+  (cytosol)
   Genes: ECEC4196_RS25400 or WP_001166395.1

13. geranylgeranyltranstransferase, EC 2.5.1.81
   2-trans,6-trans,10-trans-geranylgeranyl diphosphate(3-) + Isopentenyl diphosphate => all-trans-Pentaprenyl diphosphate + Diphosphate  (cytosol)
   Genes: ECEC4196_RS06615 or WP_001047341.1

14. trans-pentaprenyltranstransferase, EC 2.5.1.90
   Isopentenyl diphosphate + all-trans-Pentaprenyl diphosphate => all-trans-Hexaprenyl diphosphate + Diphosphate  (cytosol)
   Genes: WP_001047341.1 or ECEC4196_RS06615

15. trans-hexaprenyltranstransferase, EC 2.5.1.30
   all-trans-Hexaprenyl diphosphate + Isopentenyl diphosphate => all-trans-Heptaprenyl diphosphate + Diphosphate  (cytosol)
   Genes: WP_001047341.1 or ECEC4196_RS06615

16. all-trans-Heptaprenyltransferase, EC 2.5.1.90
   all-trans-Heptaprenyl diphosphate + Isopentenyl diphosphate => all-trans-Octaprenyl diphosphate + Diphosphate  (cytosol)
   Genes: ECEC4196_RS06615 or WP_001047341.1

17. prenyl transferase, EC 2.5.1.30
   Farnesyl diphosphate + 4 Isopentenyl diphosphate => all-trans-Heptaprenyl diphosphate + 4 Diphosphate  (cytosol)

18. isopentenyl-diphosphateNAD(P)+ oxidoreductase, EC 1.17.1.2
   1-hydroxy-2-methyl-2-(E)-butenyl 4-diphosphate + H+ + NADPH => H2O + Isopentenyl diphosphate + NADP+  (cytosol)
   Genes: ECEC4196_RS25400 or WP_001166395.1

19. S-prenyl-L-cysteine:oxygen oxidoreductase
   H2O + O2 + Prenyl-L-cysteine => L-cysteine + Hydrogen peroxide + Prenal  (cytosol)
   Genes: WP_001301936.1

20. solanesyl-diphosphate:4-hydroxybenzoate nonaprenyltransferase
   4-hydroxybenzoate + all-trans-Nonaprenyl diphosphate; solanesyl diphosphate <=> Nonaprenyl-4-hydroxybenzoate + Diphosphate  (cytosol)
   Genes: ECEC4196_RS02185

Genes: ECEC4196_RS18210, ECEC4196_RS02185, WP_001166395.1, ECEC4196_RS25400, ECEC4196_RS24705, WP_000811924.1, 1005524.3.447.peg, ECEC4196_RS06615, WP_001047341.1, ECEC4196_RS01460, ECEC4196_RS09855, ECEC4196_RS08865, WP_001219242.1, WP_000246158.1, ECEC4196_RS08860, ECEC4196_RS02750, WP_001301936.1